# Cardiolipin Biosynthesis CL(i-14:0/i-14:0/a-17:0/a-17:0)[rac] (SMP0505194)

Organism: Mus musculus
Category: Metabolite Pathway / Metabolic

## Description
Cardiolipin (CL) is an important component of the inner mitochondrial membrane where it constitutes about 20% of the total lipid composition. It is essential for the optimal function of numerous enzymes that are involved in mitochondrial energy metabolism (Wikipedia). Cardiolipin biosynthesis occurs mainly in the mitochondria, but there also exists an alternative synthesis route for CDP-diacylglycerol that takes place in the endoplasmic reticulum. This second route may supplement this pathway. All membrane-localized enzymes are coloured dark green in the image. First, dihydroxyacetone phosphate (or glycerone phosphate) from glycolysis is used by the cytosolic enzyme glycerol-3-phosphate dehydrogenase [NAD(+)] to synthesize sn-glycerol 3-phosphate. Second, the mitochondrial outer membrane enzyme glycerol-3-phosphate acyltransferase esterifies an acyl-group to the sn-1 position of sn-glycerol 3-phosphate to form 1-acyl-sn-glycerol 3-phosphate (lysophosphatidic acid or LPA). Third, the enzyme 1-acyl-sn-glycerol-3-phosphate acyltransferase converts LPA into phosphatidic acid (PA or 1,2-diacyl-sn-glycerol 3-phosphate) by esterifying an acyl-group to the sn-2 position of the glycerol backbone. PA is then transferred to the inner mitochondrial membrane to continue cardiolipin synthesis. Fourth, magnesium-dependent phosphatidate cytidylyltransferase catalyzes the conversion of PA into CDP-diacylglycerol. Fifth, CDP-diacylglycerol--glycerol-3-phosphate 3-phosphatidyltransferase synthesizes phosphatidylglycerophosphate (PGP). Sixth, phosphatidylglycerophosphatase and protein-tyrosine phosphatase dephosphorylates PGP to form phosphatidylglycerol (PG). Last, cardiolipin synthase catalyzes the synthesis of cardiolipin by transferring a phosphatidyl group from a second CDP-diacylglycerol to PG. It requires a divalent metal cation cofactor.

## References
PMID 3027100, PMID 3755721, PMID 3015943, PMID 1721057, PMID 16682971, PMID 16141072